One subsystem of Mergem of Model Exported from COBRA Toolbox translated to bigg (mergem v1.1.0) (felipeg210303/GEMcompare), a genome-scale metabolic model of an organism or community that the file does not name: 4 reactions and 6 genes.
The model file names no subsystems; reactions are grouped by the subsystem or pathway that their identifiers have in BiGG, VMH, KEGG or MetaCyc, so a group may be only a fragment of its pathway.

reaction | equation | compartment | EC | gene rule | PMID
nucleoside diphosphate kinase ATPUDP | ATP + UDP <=> ADP + UTP | cytoplasm | 2.7.4.6 | BG10282 | -
5 nucleotidase AMP | AMP + H2O => Adenosine + Phosphate | cytoplasm | 3.1.3.5 | BG12930 | -
sulfate adenylyltransferase | ATP + H + Sulfate <=> Adenosine 5 phosphosulfate + Diphosphate | cytoplasm | 2.7.7.4 | BG13378 | -
thioredoxin reductase NADPH | H + Nicotinamide adenine dinucleotide phosphate reduced + Oxidized_thioredoxin => NADP+ + Reduced_thioredoxin | cytoplasm | 1.6.4.5, 1.8.1.9 | BG12398 or BG12391 or BG12018 | -

Genes: BG10282, BG12930, BG13378, BG12398, BG12391, BG12018

Subsystem: Nucleotides